One subsystem of HOT1A3_2OrMore_gapfill_model_SEED_model (wosnat/HOT1A3-model), a genome-scale metabolic model of an organism or community that the file does not name: 3 reactions and 4 genes.
The model file names no subsystems; reactions are grouped by the subsystem or pathway that their identifiers have in BiGG, VMH, KEGG or MetaCyc, so a group may be only a fragment of its pathway.

1. rxn02415, EC 4.1.1.-
   H+ + Caffeate => CO2 + 3,4-Dihydroxystyrene  (cytosol_0)
   Genes: ACZ81_RS00880

2. beta-D-Glucosyl-2-coumarinate glucohydrolase, EC 3.2.1.21
   H2O + beta-D-Glucosyl-2-coumarinate <=> D-Glucose + 2-Coumarinate  (cytosol_0)
   Genes: ACZ81_RS18565 or ACZ81_RS19780 or ACZ81_RS18575

3. phenylacrylic acid decarboxylase, EC 4.1.1.-
   H+ + 4-Coumarate => CO2 + 4-Vinylphenol  (cytosol_0)
   Genes: ACZ81_RS00880

Subsystem: Phenylpropanoid biosynthesis